One subsystem of Model Exported from COBRA Toolbox (emilpaulitz/PCM), a genome-scale metabolic model of an organism or community that the file does not name: 3 reactions and 2 genes.

1. inorganic PPiase, EC 3.6.1.1
   H2O, water + Diphosphate, Pyrophosphate + 0.641736 prot_G01353 -> 2 Orthophosphate + H+, proton  (chloroplast)
   Genes: ATN13_5G17950

2. UDPG pyrophosphorylase, EC 2.7.7.9
   Uridine triphosphate + H+, proton + Glucose 1-phosphate + 0.0365105 prot_G00713 -> Diphosphate, Pyrophosphate + UDP-Glucose  (chloroplast)
   Genes: ATN13_3G51560

3. UDPG pyrophosphorylase (reversible), EC 2.7.7.9
   Diphosphate, Pyrophosphate + UDP-Glucose + 0.0365105 prot_G00713 -> Uridine triphosphate + H+, proton + Glucose 1-phosphate  (chloroplast)
   Genes: ATN13_3G51560

Subsystem: pyrophosphate recycling